Pathway: Nucleotide metabolism - Caldimonas aquatica
KEGG pathway saqa01232
Organism: Caldimonas aquatica (Prokaryotes > Bacteria > Betaproteobacteria > Caldimonas)
The steps and any description are KEGG's general ones. This genome's genes are matched to them by orthology.
Class: Pathway map

Deoxyribonucleotide biosynthesis, ADP/GDP/CDP/UDP => dATP/dGTP/dCTP/dUTP (module M00053, complete in this genome):
Step 1: ADP => dADP. dADP + Thioredoxin disulfide + H2O <=> Thioredoxin + ADP (R02017, EC 1.17.4.1). Catalysed by ribonucleoside-diphosphate reductase alpha chain: OMP39_02860, OMP39_12265; ribonucleoside-diphosphate reductase beta chain: OMP39_12260.
Step 2: dADP <=> dATP. ATP + dADP <=> ADP + dATP (R01137, EC 2.7.4.6). Catalysed by nucleoside-diphosphate kinase: ndk (OMP39_08680).
Step 3: New starting compound: GDP => dGDP. dGDP + Thioredoxin disulfide + H2O <=> GDP + Thioredoxin (R02019, EC 1.17.4.1). Catalysed by ribonucleoside-diphosphate reductase alpha chain: OMP39_02860, OMP39_12265; ribonucleoside-diphosphate reductase beta chain: OMP39_12260.
Step 4: dGDP <=> dGTP. ATP + dGDP <=> ADP + dGTP (R01857, EC 2.7.4.6). Catalysed by nucleoside-diphosphate kinase: ndk.
Step 5: New starting compound: CDP => dCDP. dCDP + Thioredoxin disulfide + H2O <=> Thioredoxin + CDP (R02024, EC 1.17.4.1). Catalysed by ribonucleoside-diphosphate reductase alpha chain: OMP39_02860, OMP39_12265; ribonucleoside-diphosphate reductase beta chain: OMP39_12260.
Step 6: dCDP <=> dCTP. ATP + dCDP <=> ADP + dCTP (R02326, EC 2.7.4.6). Catalysed by nucleoside-diphosphate kinase: ndk.
Step 7: New starting compound: UDP <=> dUDP. dUDP + Thioredoxin disulfide + H2O <=> Thioredoxin + UDP (R02018, EC 1.17.4.1). Catalysed by ribonucleoside-diphosphate reductase alpha chain: OMP39_02860, OMP39_12265; ribonucleoside-diphosphate reductase beta chain: OMP39_12260.
Step 8: dUDP <=> dUTP. ATP + dUDP <=> ADP + dUTP (R02331, EC 2.7.4.6). Catalysed by nucleoside-diphosphate kinase: ndk.

Pyrimidine deoxyribonucleotide biosynthesis, UDP => dTTP (module M00938, complete in this genome):
Step 1: UDP <=> dUDP. Reaction R02018 (OMP39_02860, OMP39_12265, OMP39_12260), as in step 7 of module M00053.
Step 2: dUDP <=> dUTP. Reaction R02331 (ndk), as in step 8 of module M00053.
Step 3: dUTP => dUMP. dUTP + H2O <=> dUMP + Diphosphate (R02100, EC 3.6.1.23). Catalysed by dUTP diphosphatase: dut (OMP39_10090).
Step 4: dUMP => dTMP. dUMP + 5,10-Methylenetetrahydrofolate <=> Dihydrofolate + dTMP (R02101, EC 2.1.1.45). Catalysed by thymidylate synthase: OMP39_05855.
Step 5: dTMP => dTDP. ATP + dTMP <=> ADP + dTDP (R02094, EC 2.7.4.9). Catalysed by dTMP kinase: tmk (OMP39_07830).
Step 6: dTDP <=> dTTP. ATP + dTDP <=> ADP + dTTP (R02093, EC 2.7.4.6). Catalysed by nucleoside-diphosphate kinase: ndk.

Guanine ribonucleotide biosynthesis, IMP => GDP,GTP (module M00050, complete in this genome):
Step 1: IMP => Xanthosine 5'-phosphate. IMP + NAD+ + H2O <=> Xanthosine 5'-phosphate + NADH + H+ (R01130, EC 1.1.1.205). Catalysed by IMP dehydrogenase: guaB (OMP39_08165).
Step 2: Xanthosine 5'-phosphate => GMP. ATP + Xanthosine 5'-phosphate + Ammonia <=> AMP + Diphosphate + GMP (R01230, EC 6.3.5.2). Catalysed by GMP synthase (glutamine-hydrolysing): guaA (OMP39_08160). Alternatively: ATP + Xanthosine 5'-phosphate + L-Glutamine + H2O <=> AMP + Diphosphate + GMP + L-Glutamate (R01231, EC 6.3.5.2). Catalysed by GMP synthase (glutamine-hydrolysing): guaA.
Step 3: GMP <=> GDP. ATP + GMP <=> ADP + GDP (R00332, EC 2.7.4.8). Catalysed by guanylate kinase: gmk (OMP39_03725).
Step 4: GDP <=> GTP. ATP + GDP <=> ADP + GTP (R00330, EC 2.7.4.6). Catalysed by nucleoside-diphosphate kinase: ndk.

Pyrimidine ribonucleotide biosynthesis, UMP => UDP/UTP,CDP/CTP (module M00052, complete in this genome):
Step 1: UMP <=> UDP. ATP + UMP <=> ADP + UDP (R00158, EC 2.7.4.22). Catalysed by uridylate kinase: pyrH (OMP39_08565).
Step 2: UDP <=> UTP. ATP + UDP <=> ADP + UTP (R00156, EC 2.7.4.6). Catalysed by nucleoside-diphosphate kinase: ndk.
Step 3: UTP => CTP. ATP + UTP + Ammonia <=> ADP + Orthophosphate + CTP (R00571, EC 6.3.4.2). Catalysed by CTP synthase: OMP39_06060. Alternatively: ATP + UTP + L-Glutamine + H2O <=> ADP + Orthophosphate + CTP + L-Glutamate (R00573, EC 6.3.4.2). Catalysed by CTP synthase: OMP39_06060.
Step 4: CTP <=> CDP. ATP + CDP <=> ADP + CTP (R00570, EC 2.7.4.6). Catalysed by nucleoside-diphosphate kinase: ndk.

Adenine ribonucleotide degradation, AMP => Urate (module M00958, complete in this genome):
Step 1: AMP => IMP. Reaction R00181. No gene is listed for this step.
Step 2: IMP => Inosine. IMP + H2O <=> Inosine + Orthophosphate (R01126, EC 3.1.3.5). Catalysed by 5'-nucleotidase: OMP39_13155; 5'/3'-nucleotidase: surE (OMP39_06705).
Step 3: From the substrate of step 1: AMP => Adenosine. AMP + H2O <=> Adenosine + Orthophosphate (R00183, EC 3.1.3.5). Catalysed by 5'-nucleotidase: OMP39_13155; 5'/3'-nucleotidase: surE.
Step 4: Adenosine => Inosine. Adenosine + H2O <=> Inosine + Ammonia (R01560, EC 3.5.4.4). Catalysed by purine-nucleoside/S-methyl-5'-thioadenosine phosphorylase / adenosine deaminase: pgeF (OMP39_07215).
Step 5: Inosine <=> Hypoxanthine. Inosine + Orthophosphate <=> Hypoxanthine + alpha-D-Ribose 1-phosphate (R01863, EC 2.4.2.1). Catalysed by purine-nucleoside/S-methyl-5'-thioadenosine phosphorylase / adenosine deaminase: pgeF; purine/pyrimidine-nucleoside phosphorylase: OMP39_10960.
Step 6: Hypoxanthine => Xanthine. Hypoxanthine + NAD+ + H2O <=> Xanthine + NADH + H+ (R01768, EC 1.17.1.4). Catalysed by xanthine dehydrogenase small subunit: xdhA (OMP39_11155); xanthine dehydrogenase large subunit: xdhB (OMP39_11160).
Step 7: Xanthine => Urate. Xanthine + NAD+ + H2O <=> Urate + NADH + H+ (R02103, EC 1.17.1.4). Catalysed by xanthine dehydrogenase small subunit: xdhA; xanthine dehydrogenase large subunit: xdhB.

Adenine ribonucleotide biosynthesis, IMP => ADP,ATP (module M00049, complete in this genome):
Step 1: IMP => N6-(1,2-Dicarboxyethyl)-AMP. GTP + IMP + L-Aspartate <=> GDP + Orthophosphate + N6-(1,2-Dicarboxyethyl)-AMP (R01135, EC 6.3.4.4). Catalysed by adenylosuccinate synthase: OMP39_08605.
Step 2: N6-(1,2-Dicarboxyethyl)-AMP => AMP. N6-(1,2-Dicarboxyethyl)-AMP <=> Fumarate + AMP (R01083, EC 4.3.2.2). Catalysed by adenylosuccinate lyase: purB (OMP39_00930).
Step 3: AMP <=> ADP. ATP + AMP <=> 2 ADP (R00127, EC 2.7.4.3). Catalysed by adenylate kinase: adk (OMP39_09265).
Step 4: ADP <=> ATP. ATP + NDP <=> ADP + Nucleoside triphosphate (R00331, EC 2.7.4.6). Catalysed by nucleoside-diphosphate kinase: ndk.

Guanine ribonucleotide degradation, GMP => Urate (module M00959, complete in this genome):
Step 1: GMP => Guanosine. GMP + H2O <=> Guanosine + Orthophosphate (R01227, EC 3.1.3.5). Catalysed by 5'-nucleotidase: OMP39_13155; 5'/3'-nucleotidase: surE.
Step 2: Guanosine <=> Guanine. Guanosine + Orthophosphate <=> Guanine + alpha-D-Ribose 1-phosphate (R02147, EC 2.4.2.1). Catalysed by purine-nucleoside/S-methyl-5'-thioadenosine phosphorylase / adenosine deaminase: pgeF; purine/pyrimidine-nucleoside phosphorylase: OMP39_10960.
Step 3: Guanine => Xanthine. Guanine + H2O <=> Xanthine + Ammonia (R01676, EC 3.5.4.3). Catalysed by guanine deaminase: guaD (OMP39_11145).
Step 4: Xanthine => Urate. Reaction R02103 (xdhA, xdhB), as in step 7 of module M00958.

Further reactions:
  AMP => Adenine. AMP + H2O <=> Adenine + D-Ribose 5-phosphate (R00182, EC 3.2.2.4). Catalysed by AMP nucleosidase: OMP39_12850.
  Adenine <=> AMP. AMP + Diphosphate <=> Adenine + 5-Phospho-alpha-D-ribose 1-diphosphate (R00190, EC 2.4.2.7). Catalysed by adenine phosphoribosyltransferase: OMP39_15320.
  Adenine => Hypoxanthine. Adenine + H2O <=> Hypoxanthine + Ammonia (R01244, EC 3.5.4.2). Catalysed by adenine deaminase: OMP39_11120.
  GMP => IMP. IMP + Ammonia + NADP+ <=> GMP + NADPH + H+ (R01134, EC 1.7.1.7). Catalysed by GMP reductase: OMP39_04750.
  dGTP => Deoxyguanosine. dGTP + H2O <=> Deoxyguanosine + Triphosphate (R01856, EC 3.1.5.1). Catalysed by dGTPase: OMP39_11555.
  dGMP => Deoxyguanosine. dGMP + H2O <=> Deoxyguanosine + Orthophosphate (R01968, EC 3.1.3.5). Catalysed by 5'-nucleotidase: OMP39_13155; 5'/3'-nucleotidase: surE.
  dGMP <=> dGDP. ATP + dGMP <=> ADP + dGDP (R02090, EC 2.7.4.8). Catalysed by guanylate kinase: gmk.
  Uracil => UMP. UMP + Diphosphate <=> Uracil + 5-Phospho-alpha-D-ribose 1-diphosphate (R00966, EC 2.4.2.9). Catalysed by uracil phosphoribosyltransferase: upp (OMP39_07260); pyrimidine operon attenuation protein / uracil phosphoribosyltransferase: pyrR (OMP39_02950).
  UMP => Uridine. UMP + H2O <=> Uridine + Orthophosphate (R00963, EC 3.1.3.5). Catalysed by 5'-nucleotidase: OMP39_13155; 5'/3'-nucleotidase: surE.
  Uridine <=> Uracil. Uridine + Orthophosphate <=> Uracil + alpha-D-Ribose 1-phosphate (R01876, EC 2.4.2.2). Catalysed by purine/pyrimidine-nucleoside phosphorylase: OMP39_10960.
  CMP => Cytidine. CMP + H2O <=> Cytidine + Orthophosphate (R00511, EC 3.1.3.5). Catalysed by 5'-nucleotidase: OMP39_13155; 5'/3'-nucleotidase: surE.
  Cytidine <=> Cytosine. Cytidine + Orthophosphate <=> Cytosine + alpha-D-Ribose 1-phosphate (R02296, EC 2.4.2.2). Catalysed by purine/pyrimidine-nucleoside phosphorylase: OMP39_10960.
  dUMP => dUDP. ATP + dUMP <=> ADP + dUDP (R02098, EC 2.7.4.9). Catalysed by dTMP kinase: tmk.
  dUMP => Deoxyuridine. dUMP + H2O <=> Deoxyuridine + Orthophosphate (R02102, EC 3.1.3.5). Catalysed by 5'-nucleotidase: OMP39_13155; 5'/3'-nucleotidase: surE.
  dCMP => Deoxycytidine. dCMP + H2O <=> Deoxycytidine + Orthophosphate (R01664, EC 3.1.3.5). Catalysed by 5'-nucleotidase: OMP39_13155; 5'/3'-nucleotidase: surE.
  dCTP => dUTP. dCTP + H2O <=> dUTP + Ammonia (R02325, EC 3.5.4.13). Catalysed by dCTP deaminase: dcd (OMP39_05140).
  dTMP => Thymidine. dTMP + H2O <=> Thymidine + Orthophosphate (R01569, EC 3.1.3.5). Catalysed by 5'-nucleotidase: OMP39_13155; 5'/3'-nucleotidase: surE.
  Thymidine <=> Thymine. Thymidine + Orthophosphate <=> Thymine + 2-Deoxy-D-ribose 1-phosphate (R01570, EC 2.4.2.2, 2.4.2.4). Catalysed by thymidine phosphorylase: OMP39_07500; purine/pyrimidine-nucleoside phosphorylase: OMP39_10960.
  dTTP => dTMP. dTTP + H2O <=> dTMP + Diphosphate (R11323, EC 3.6.1.-). Catalysed by nucleoside triphosphate pyrophosphatase: OMP39_05275.
  Adenosine <=> AMP. ATP + Adenosine <=> ADP + AMP (R00185, EC 2.7.1.20). Catalysed by adenosine kinase: OMP39_12245.
  Adenosine <=> Adenine. Adenosine + Orthophosphate <=> Adenine + alpha-D-Ribose 1-phosphate (R01561, EC 2.4.2.1). Catalysed by purine-nucleoside/S-methyl-5'-thioadenosine phosphorylase / adenosine deaminase: pgeF; purine/pyrimidine-nucleoside phosphorylase: OMP39_10960.
  Xanthosine 5'-phosphate => Xanthosine. Xanthosine 5'-phosphate + H2O <=> Xanthosine + Orthophosphate (R02719, EC 3.1.3.5). Catalysed by 5'-nucleotidase: OMP39_13155; 5'/3'-nucleotidase: surE.
  Xanthosine <=> Xanthine. Xanthosine + Orthophosphate <=> Xanthine + alpha-D-Ribose 1-phosphate (R02297, EC 2.4.2.1). Catalysed by purine/pyrimidine-nucleoside phosphorylase: OMP39_10960.
  UTP => UMP. UTP + H2O <=> UMP + Diphosphate (R00662, EC 3.6.1.-). Catalysed by nucleoside triphosphate pyrophosphatase: OMP39_05275.
  CTP => CMP. CTP + H2O <=> CMP + Diphosphate (R00515, EC 3.6.1.-). Catalysed by nucleoside triphosphate pyrophosphatase: OMP39_05275.
  XTP => Xanthosine 5'-phosphate. XTP + H2O <=> Xanthosine 5'-phosphate + Diphosphate (R02720, EC 3.6.1.66). Catalysed by XTP/dITP diphosphohydrolase: rdgB (OMP39_03750).
  dIDP <=> dITP. ATP + dIDP <=> ADP + dITP (R03530, EC 2.7.4.6). Catalysed by nucleoside-diphosphate kinase: ndk.
  dITP => 2'-Deoxyinosine 5'-phosphate. dITP + H2O <=> 2'-Deoxyinosine 5'-phosphate + Diphosphate (R03531, EC 3.6.1.66). Catalysed by XTP/dITP diphosphohydrolase: rdgB.
  2'-Deoxyinosine 5'-phosphate => Deoxyinosine. 2'-Deoxyinosine 5'-phosphate + H2O <=> Deoxyinosine + Orthophosphate (R12958, EC 3.1.3.5). Catalysed by 5'-nucleotidase: OMP39_13155; 5'/3'-nucleotidase: surE.
  IDP <=> ITP. ATP + IDP <=> ADP + ITP (R00722, EC 2.7.4.6). Catalysed by nucleoside-diphosphate kinase: ndk.
  dAMP <=> dADP. ATP + dAMP <=> ADP + dADP (R01547, EC 2.7.4.3). Catalysed by adenylate kinase: adk.
  dAMP => Deoxyadenosine. dAMP + H2O <=> Deoxyadenosine + Orthophosphate (R02088, EC 3.1.3.5). Catalysed by 5'-nucleotidase: OMP39_13155; 5'/3'-nucleotidase: surE.

Modules complete in this genome:
  Adenine ribonucleotide biosynthesis, IMP => ADP,ATP (M00049)
  Guanine ribonucleotide biosynthesis, IMP => GDP,GTP (M00050)
  Pyrimidine ribonucleotide biosynthesis, UMP => UDP/UTP,CDP/CTP (M00052)
  Deoxyribonucleotide biosynthesis, ADP/GDP/CDP/UDP => dATP/dGTP/dCTP/dUTP (M00053)
  Pyrimidine deoxyribonucleotide biosynthesis, UDP => dTTP (M00938)
  Guanine ribonucleotide degradation, GMP => Urate (M00959)
  Adenine ribonucleotide degradation, AMP => Urate (M00958)
